Pathway: Tryptophan metabolism - Rhodococcus sp. NJ-530
KEGG pathway rhon00380
Organism: Rhodococcus sp. NJ-530 (Prokaryotes > Bacteria > Actinomycetota > Rhodococcus)
Projected from a reference pathway through KEGG orthologs, so not all of it need apply to this organism.
Only part of this genome's gene assignments is listed here.
Class: Metabolism > Amino acid metabolism

[Reactions]
2-Aminomuconate semialdehyde => 2-Aminomuconate. 2-Aminomuconate semialdehyde + NAD+ + H2O <=> 2-Aminomuconate + H+ + NADH (R03889, EC 1.2.1.32). Catalysed by aminomuconate-semialdehyde/2-hydroxymuconate-6-semialdehyde dehydrogenase: EHW12_02420.
3-Hydroxyanthranilate => Cinnavalininate. 2 3-Hydroxyanthranilate + 4 Oxygen <=> Cinnavalininate + 2 Superoxide + 2 Hydrogen peroxide + 2 H+ (R02670, EC 1.11.1.21). Catalysed by catalase-peroxidase: katG (EHW12_05875).
Indole-3-acetaldehyde => Indole-3-acetate. Indole-3-acetaldehyde + NAD+ + H2O <=> Indole-3-acetate + NADH + H+ (R02678, EC 1.2.1.3). Catalysed by aldehyde dehydrogenase (NAD+): EHW12_16445.
(Indol-3-yl)acetamide => Indole-3-acetate. (Indol-3-yl)acetamide + H2O <=> Indole-3-acetate + Ammonia (R03096, EC 3.5.1.4). Catalysed by amidase: EHW12_19110.
3-Indoleacetonitrile => (Indol-3-yl)acetamide. (Indol-3-yl)acetamide <=> 3-Indoleacetonitrile + H2O (R04020, EC 4.2.1.84). Catalysed by nitrile hydratase subunit alpha: nthA (EHW12_29500).
2-Oxoadipate => Glutaryl-CoA. 2-Oxoadipate + CoA + NAD+ <=> Glutaryl-CoA + CO2 + NADH + H+ (R01933, EC 1.2.1.-). Catalysed by dihydrolipoyl dehydrogenase: lpdA (EHW12_07580), lpdA (EHW12_22810), lpdA (EHW12_24845), lpdA (EHW12_29655).
5-Hydroxyindoleacetaldehyde => 5-Hydroxyindoleacetate. 5-Hydroxyindoleacetaldehyde + NAD+ + H2O <=> 5-Hydroxyindoleacetate + H+ + NADH (R04903, EC 1.2.1.3). Catalysed by aldehyde dehydrogenase (NAD+): EHW12_16445.
